guanosine deoxyribonucleotides de novo biosynthesis I in an organism or community that the file does not name
Subsystem of GCA_000156175.1 (dienerlab/2026_strain_course), a genome-scale metabolic model of an organism or community that the file does not name. It holds 17 reactions and 2 genes.

reaction | equation | compartment | EC | gene rule | PMID
ATP:2'-deoxy-5-hydroxymethylcytidine-5'-diphosphate phosphotransferase | ATP + 2'-Deoxy-5-hydroxymethylcytidine-5'-diphosphate <-> ADP + 2'-Deoxy-5-hydroxymethylcytidine-5'-triphosphate | cytosol | 2.7.4.6 | - | -
ATP:UDP phosphotransferase | ATP + UDP <-> ADP + UTP | cytosol | 2.7.4.6 | - | -
ATP:GDP phosphotransferase | ATP + GDP <-> ADP + GTP | cytosol | 2.7.4.6 | - | -
ATP:nucleoside-diphosphate phosphotransferase | ATP + NDP <-> ADP + NTP | cytosol | 2.7.4.6 | - | -
ATP:CDP phosphotransferase | ATP + CDP <-> ADP + CTP | cytosol | 2.7.4.6 | - | -
ATP:IDP phosphotransferase | ATP + IDP <-> ADP + ITP | cytosol | 2.7.4.6 | - | -
ATP:dTDP phosphotransferase | ATP + dTDP <-> ADP + TTP | cytosol | 2.7.4.6 | - | -
ATP:dIDP phosphotransferase | ATP + dIDP <-> ADP + dITP | cytosol | 2.7.4.6 | - | -
ATP:dADP phosphotransferase | ATP + dADP <-> ADP + dATP | cytosol | 2.7.4.6 | - | -
ATP:dGDP phosphotransferase | ATP + dGDP <-> ADP + dGTP | cytosol | 2.7.4.6 | - | -
ATP:dCDP phosphotransferase | ATP + dCDP <-> ADP + dCTP | cytosol | 2.7.4.6 | - | -
ATP:dUDP phosphotransferase | ATP + dUDP <-> ADP + dUTP | cytosol | 2.7.4.6 | - | -
2'-Deoxyadenosine 5'-diphosphate:oxidized-thioredoxin 2'-oxidoreductase | ADP + trdrd -> H2O + dADP + trdox | cytosol | 1.17.4.1 | GG692711_1_143 and GG692711_1_144 | -
2'-Deoxyribonucleoside diphosphate:oxidized-thioredoxin 2'-oxidoreductase | H2O + trdox + 2'-Deoxyribonucleoside diphosphate <-> trdrd + Ribonucleoside diphosphate | cytosol | 1.17.4.1 | GG692711_1_143 and GG692711_1_144 | -
2'-Deoxyguanosine 5'-diphosphate:oxidized-thioredoxin 2'-oxidoreductase | GDP + trdrd -> H2O + dGDP + trdox | cytosol | 1.17.4.1 | GG692711_1_143 and GG692711_1_144 | -
2'-Deoxyuridine 5'-diphosphate:oxidized-thioredoxin 2'-oxidoreductase | UDP + trdrd -> H2O + dUDP + trdox | cytosol | 1.17.4.1 | GG692711_1_143 and GG692711_1_144 | -
2'-Deoxycytidine diphosphate:oxidized-thioredoxin 2'-oxidoreductase | CDP + trdrd -> H2O + dCDP + trdox | cytosol | 1.17.4.1 | GG692711_1_143 and GG692711_1_144 | -

Genes: GG692711_1_143, GG692711_1_144